EMBL GEMs Brachybacterium paraconglomeratum LC44: Tyrosine, Tryptophan, and Phenylalanine Metabolism
Organism: Brachybacterium paraconglomeratum LC44
19 reactions and 23 genes.
The model file names no subsystems; reactions are grouped by the subsystem or pathway that their identifiers have in BiGG, VMH, KEGG or MetaCyc, so a group may be only a fragment of its pathway.

1. 3-deoxy-D-arabino-heptulosonate 7-phosphate synthetase, EC 2.5.1.54
   D-Erythrose 4-phosphate + H2O + Phosphoenolpyruvate → 2-Dehydro-3-deoxy-D-arabino-heptonate 7-phosphate + Phosphate  (cytosol)
   Genes: WP_010549907.1 or WP_040367217.1

2. 3-dehydroquinate synthase, EC 4.2.3.4
   2-Dehydro-3-deoxy-D-arabino-heptonate 7-phosphate → 3-Dehydroquinate + Phosphate  (cytosol)
   Genes: aroB

3. 3-dehydroquinate dehydratase, irreversible, EC 4.2.1.10
   3-Dehydroquinate → 3-Dehydroshikimate + H2O  (cytosol)
   Genes: WP_010550681.1

4. Shikimate dehydrogenase, EC 1.1.1.282
   3-Dehydroshikimate + H+ + NADPH ⇌ NADP+ + Shikimate  (cytosol)
   Genes: WP_010551610.1

5. Shikimate kinase, EC 2.7.1.71
   ATP + Shikimate → ADP + H+ + Shikimate 5-phosphate  (cytosol)
   Genes: DS079_RS15080

6. 3-phosphoshikimate 1-carboxyvinyltransferase, EC 2.5.1.19
   Phosphoenolpyruvate + Shikimate 5-phosphate ⇌ 5-O-(1-Carboxyvinyl)-3-phosphoshikimate + Phosphate  (cytosol)
   Genes: WP_010549622.1 or WP_010551504.1

7. Chorismate synthase, EC 4.2.3.5
   5-O-(1-Carboxyvinyl)-3-phosphoshikimate → Chorismate + Phosphate  (cytosol)
   Genes: WP_029360465.1

8. Anthranilate synthase, EC 4.1.3.27
   Chorismate + L-Glutamine → Anthranilate + L-Glutamate + H+ + Pyruvate  (cytosol)
   Genes: DS079_RS14980 or WP_010551001.1

9. Anthranilate phosphoribosyltransferase, EC 2.4.2.18
   Anthranilate + 5-Phospho-alpha-D-ribose 1-diphosphate → Diphosphate + N-(5-Phospho-D-ribosyl)anthranilate  (cytosol)
   Genes: WP_010550589.1

10. Phosphoribosylanthranilate isomerase (irreversible), EC 5.3.1.24
   N-(5-Phospho-D-ribosyl)anthranilate → 1-(2-Carboxyphenylamino)-1-deoxy-D-ribulose 5-phosphate  (cytosol)
   Genes: WP_010550149.1

11. Indole-3-glycerol-phosphate synthase, EC 4.1.1.48
   1-(2-Carboxyphenylamino)-1-deoxy-D-ribulose 5-phosphate + H+ → C'-(3-Indolyl)-glycerol 3-phosphate + CO2 + H2O  (cytosol)
   Genes: WP_010550664.1

12. Tryptophan synthase (indoleglycerol phosphate), EC 4.2.1.20
   C'-(3-Indolyl)-glycerol 3-phosphate + L-Serine → Glyceraldehyde 3-phosphate + H2O + L-Tryptophan  (cytosol)
   Genes: WP_010550665.1 and WP_010550666.1

13. Tryptophan synthase (indoleglycerol phosphate), EC 4.2.1.20
   C'-(3-Indolyl)-glycerol 3-phosphate → Glyceraldehyde 3-phosphate + Indole  (cytosol)
   Genes: WP_010550665.1 and WP_010550666.1

14. Tryptophan synthase (indole), EC 4.2.1.20
   Indole + L-Serine → H2O + L-Tryptophan  (cytosol)
   Genes: WP_010550574.1 or (WP_010550665.1 and WP_010550666.1)

15. Phenylalanine transaminase, EC 2.6.1.9
   2-Oxoglutarate + L-Phenylalanine ⇌ L-Glutamate + Phenylpyruvate  (cytosol)
   Genes: WP_010550111.1 or DS079_RS07770 or WP_010551455.1 or WP_010551977.1

16. Tyrosine transaminase, EC 2.6.1.1, 2.6.1.5, 2.6.1.57
   2-Oxoglutarate + L-Tyrosine ⇌ 3-(4-Hydroxyphenyl)pyruvate + L-Glutamate  (cytosol)
   Genes: DS079_RS07770 or WP_010551455.1

17. Chorismate mutase, EC 5.4.99.5
   Chorismate → Prephenate  (cytosol)
   Genes: WP_010551293.1

18. Prephenate dehydrogenase, EC 1.3.1.12
   NAD+ + Prephenate → 3-(4-Hydroxyphenyl)pyruvate + CO2 + NADH  (cytosol)
   Genes: WP_010551293.1 or WP_010551504.1

19. Prephenate dehydratase, EC 4.2.1.91
   H+ + Prephenate → CO2 + H2O + Phenylpyruvate  (cytosol)
   Genes: WP_010550019.1